# Cardiolipin Biosynthesis CL(16:0/17:0/18:2(9Z,11Z)/18:2(9Z,11Z)) (SMP0664327)

Organism: Rattus norvegicus
Category: Metabolite Pathway / Metabolic
Propagated by homology from SMP0223818

## Description
Cardiolipin (CL) is an important component of the inner mitochondrial membrane where it constitutes about 20% of the total lipid composition. It is essential for the optimal function of numerous enzymes that are involved in mitochondrial energy metabolism (Wikipedia). Cardiolipin biosynthesis occurs mainly in the mitochondria, but there also exists an alternative synthesis route for CDP-diacylglycerol that takes place in the endoplasmic reticulum. This second route may supplement this pathway. All membrane-localized enzymes are coloured dark green in the image. First, dihydroxyacetone phosphate (or glycerone phosphate) from glycolysis is used by the cytosolic enzyme glycerol-3-phosphate dehydrogenase [NAD(+)] to synthesize sn-glycerol 3-phosphate. Second, the mitochondrial outer membrane enzyme glycerol-3-phosphate acyltransferase esterifies an acyl-group to the sn-1 position of sn-glycerol 3-phosphate to form 1-acyl-sn-glycerol 3-phosphate (lysophosphatidic acid or LPA). Third, the enzyme 1-acyl-sn-glycerol-3-phosphate acyltransferase converts LPA into phosphatidic acid (PA or 1,2-diacyl-sn-glycerol 3-phosphate) by esterifying an acyl-group to the sn-2 position of the glycerol backbone. PA is then transferred to the inner mitochondrial membrane to continue cardiolipin synthesis. Fourth, magnesium-dependent phosphatidate cytidylyltransferase catalyzes the conversion of PA into CDP-diacylglycerol. Fifth, CDP-diacylglycerol--glycerol-3-phosphate 3-phosphatidyltransferase synthesizes phosphatidylglycerophosphate (PGP). Sixth, phosphatidylglycerophosphatase and protein-tyrosine phosphatase dephosphorylates PGP to form phosphatidylglycerol (PG). Last, cardiolipin synthase catalyzes the synthesis of cardiolipin by transferring a phosphatidyl group from a second CDP-diacylglycerol to PG. It requires a divalent metal cation cofactor.

## References
PMID 15057822, PMID 22673903, PMID 15489334, PMID 15632090